One subsystem of AGORA2 Bacillus cereus Rock3 29, a genome-scale metabolic model of Bacillus cereus Rock3 29, version 2.01: 18 reactions and 21 genes.

reaction | equation | compartment | EC | gene rule | PMID
1-deoxy-D-xylulose 5-phosphate synthase | Glyceraldehyde 3-phosphate + H+ + Pyruvate -> CO2 + 1-deoxy-D-xylulose 5-phosphate | cytosol | 4.1.3.37 | 526984.3.4613.peg | -
1-deoxy-D-xylulose reductoisomerase, reversible | 1-deoxy-D-xylulose 5-phosphate + H+ + NADPH <-> 2-C-methyl-D-erythritol 4-phosphate + NADP+ | cytosol | 1.1.1.267 | (BCERE0020_RS15250 or BCERE0020_RS17325) or (WP_000790354.1 or WP_000241777.1) | -
2-C-methyl-D-erythritol 4-phosphate cytidylyltransferase | 2-C-methyl-D-erythritol 4-phosphate + CTP + H+ -> 4-(cytidine 5-diphospho)-2-C-methyl-D-erythritol + Diphosphate | cytosol | 2.7.7.60 | WP_000288308.1 or BCERE0020_RS00685 | -
4-(cytidine 5-diphospho)-2-C-methyl-D-erythritol kinase | 4-(cytidine 5-diphospho)-2-C-methyl-D-erythritol + ATP -> 2-phospho-4-(cytidine 5-diphospho)-2-C-methyl-D-erythritol + ADP + H+ | cytosol | 2.7.1.148 | BCERE0020_RS00270 | -
2-C-methyl-D-erythritol 2,4-cyclodiphosphate synthase | 2-phospho-4-(cytidine 5-diphospho)-2-C-methyl-D-erythritol -> 2-C-methyl-D-erythritol 2,4-cyclodiphosphate + CMP | cytosol | 4.6.1.12 | BCERE0020_RS00680 or WP_000488380.1 | -
2C-methyl-D-erythritol 2,4 cyclodiphosphate dehydratase | 2-C-methyl-D-erythritol 2,4-cyclodiphosphate + NADH -> 1-hydroxy-2-methyl-2-(E)-butenyl 4-diphosphate + H2O + NAD+ | cytosol | 1.17.7.1 | BCERE0020_RS20255 | -
1-hydroxy-2-methyl-2-(E)-butenyl 4-diphosphate reductase (dmpp) | 1-hydroxy-2-methyl-2-(E)-butenyl 4-diphosphate + H+ + NADH -> Dimethylallyl diphosphate + H2O + NAD+ | cytosol | 1.17.1.2 | WP_000706652.1 or BCERE0020_RS20210 | -
4-hydroxy-3-methylbut-2-enyl diphosphate reductase (NADP), reversible | 1-hydroxy-2-methyl-2-(E)-butenyl 4-diphosphate + H+ + NADPH <-> Dimethylallyl diphosphate + H2O + NADP+ | cytosol | 1.17.1.2 | BCERE0020_RS20210 or WP_000706652.1 | -
dimethylallyl-diphosphate:leachianone-G 2-dimethylallyltransferase | Dimethylallyl diphosphate + Leachianone G <-> Diphosphate + Sophoraflavanone G | cytosol | - | BCERE0020_RS17885 | -
dimethylallyl-diphosphate:naringenin 8-dimethylallyltransferase | Dimethylallyl diphosphate + Naringenin <-> Flavaprenin + Diphosphate | cytosol | - | BCERE0020_RS22435 or WP_000536357.1 or BCERE0020_RS14520 | -
1-hydroxy-2-methyl-2-(E)-butenyl 4-diphosphate reductase (ipdp) | 1-hydroxy-2-methyl-2-(E)-butenyl 4-diphosphate + H+ + NADH -> H2O + Isopentenyl diphosphate + NAD+ | cytosol | 1.17.1.2 | BCERE0020_RS20210 or WP_000706652.1 | -
geranylgeranyltranstransferase | 2-trans,6-trans,10-trans-geranylgeranyl diphosphate(3-) + Isopentenyl diphosphate -> all-trans-Pentaprenyl diphosphate + Diphosphate | cytosol | 2.5.1.81 | (WP_000776088.1 or BCERE0020_RS06930) or BCERE0020_RS06920 | -
trans-pentaprenyltranstransferase | Isopentenyl diphosphate + all-trans-Pentaprenyl diphosphate -> all-trans-Hexaprenyl diphosphate + Diphosphate | cytosol | 2.5.1.90 | (BCERE0020_RS06930 or WP_000776088.1) or BCERE0020_RS06920 | -
trans-hexaprenyltranstransferase | all-trans-Hexaprenyl diphosphate + Isopentenyl diphosphate -> all-trans-Heptaprenyl diphosphate + Diphosphate | cytosol | 2.5.1.30 | BCERE0020_RS06920 and (BCERE0020_RS06930 or WP_000776088.1) | -
all-trans-Heptaprenyltransferase | all-trans-Heptaprenyl diphosphate + Isopentenyl diphosphate -> all-trans-Octaprenyl diphosphate + Diphosphate | cytosol | 2.5.1.90 | - | -
prenyl transferase | Farnesyl diphosphate + 4 Isopentenyl diphosphate -> all-trans-Heptaprenyl diphosphate + 4 Diphosphate | cytosol | 2.5.1.30 | - | -
isopentenyl-diphosphateNAD(P)+ oxidoreductase | 1-hydroxy-2-methyl-2-(E)-butenyl 4-diphosphate + H+ + NADPH -> H2O + Isopentenyl diphosphate + NADP+ | cytosol | 1.17.1.2 | WP_000706652.1 or BCERE0020_RS20210 | -
S-prenyl-L-cysteine:oxygen oxidoreductase | H2O + O2 + Prenyl-L-cysteine -> L-cysteine + Hydrogen peroxide + Prenal | cytosol | - | WP_001291875.1 | -

Genes: BCERE0020_RS00270, WP_000706652.1, BCERE0020_RS20210, BCERE0020_RS15250, BCERE0020_RS17325, WP_000790354.1, WP_000241777.1, 526984.3.4613.peg, WP_000776088.1, BCERE0020_RS06930, BCERE0020_RS06920, BCERE0020_RS17885, BCERE0020_RS20255, BCERE0020_RS00680, WP_000488380.1, WP_000288308.1, BCERE0020_RS00685, BCERE0020_RS22435, WP_000536357.1, BCERE0020_RS14520, WP_001291875.1

Subsystem: Terpenoid backbone biosynthesis